Tetrahydrobiopterin metabolism in Escherichia coli KTE100
Subsystem of AGORA2 Escherichia coli KTE100, a genome-scale metabolic model of Escherichia coli KTE100, version 2.01. It holds 3 reactions and 2 genes.

1. 6, 7-Dihydropteridine Reductase (DHPR), EC 1.5.1.34
   6,7-dihydrobiopterin + H+ + NADH -> NAD+ + 5,6,7,8-tetrahydrobiopterin  (cytosol)
   Genes: A1WK_RS18015

2. GTP Cyclohydrolase I (GTPCI), EC 3.5.4.16
   GTP + H2O -> 7,8-dihydroneopterin 3-triphosphate(4-) + Formate + H+  (cytosol)
   Genes: 1182699.3.3187_1.peg

3. NADPH:6, 7-Dihydropteridine Oxidoreductase Ec:1.5.1.34 (r0398)
   6,7-dihydrobiopterin + H+ + NADPH -> NADP+ + 5,6,7,8-tetrahydrobiopterin  (cytosol)
   Genes: A1WK_RS18015